# Cardiolipin Biosynthesis CL(18:0/18:1(11Z)/18:1(11Z)/20:4(5Z,8Z,11Z,14Z)) (SMP0078314, PW079330)

Organism: Bos taurus
Category: Metabolic

## Summary
Cardiolipin (CL) is an important component of the inner mitochondrial membrane where it constitutes about 20% of the total lipid composition. It is essential for the optimal function of numerous enzymes that are involved in mitochondrial energy metabolism. (Wikipedia) Cardiolipin biosynthesis occurs mainly in the mitochondria, but there also exists an alternative synthesis route for CDP-diacylglycerol that takes place in the endoplasmic reticulum. This second route may supplement this pathway. All membrane-localized enzymes are coloured dark green in the image. First, dihydroxyacetone phosphate (or glycerone phosphate) from glycolysis is used by the cytosolic enzyme glycerol-3-phosphate dehydrogenase [NAD(+)] to synthesize sn-glycerol 3-phosphate. Second, the mitochondrial outer membrane enzyme glycerol-3-phosphate acyltransferase esterifies an acyl-group to the sn-1 position of sn-glycerol 3-phosphate to form 1-acyl-sn-glycerol 3-phosphate (lysophosphatidic acid or LPA). Third, the enzyme 1-acyl-sn-glycerol-3-phosphate acyltransferase converts LPA into phosphatidic acid (PA or 1,2-diacyl-sn-glycerol 3-phosphate) by esterifying an acyl-group to the sn-2 position of the glycerol backbone. PA is then transferred to the inner mitochondrial membrane to continue cardiolipin synthesis. Fourth, magnesium-dependent phosphatidate cytidylyltransferase catalyzes the conversion of PA into CDP-diacylglycerol. Fifth, CDP-diacylglycerol--glycerol-3-phosphate 3-phosphatidyltransferase synthesizes phosphatidylglycerophosphate (PGP). Sixth, phosphatidylglycerophosphatase and protein-tyrosine phosphatase dephosphorylates PGP to form phosphatidylglycerol (PG). Last, cardiolipin synthase catalyzes the synthesis of cardiolipin by transferring a phosphatidyl group from a second CDP-diacylglycerol to PG. It requires a divalent metal cation cofactor.

## Proteins
Glycerol-3-phosphate dehydrogenase [NAD(+)], cytoplasmic (GPD1, Q5EA88); Phosphatidate cytidylyltransferase 2 (CDS2, A0JNC1); Dihydroxyacetone phosphate acyltransferase (GNPAT, A4IF87); CDP-diacylglycerol--glycerol-3-phosphate 3-phosphatidyltransferase, mitochondrial (PGS1, Q2KJ28); CRLS1 protein (CRLS1, A5PJS7); Protein tyrosine phosphatase, mitochondrial 1 (PTPMT1, Q2NKZ7); 1-acyl-sn-glycerol-3-phosphate acyltransferase delta (AGPAT4, Q5E9R2)

## Metabolites
CDP-DG(18:0/18:1(11Z)); CDP-DG(18:1(11Z)/20:4(5Z,8Z,11Z,14Z)); CL(18:0/18:1(11Z)/18:1(11Z)/20:4(5Z,8Z,11Z,14Z)); Coenzyme A; Cytidine monophosphate; Cytidine triphosphate; Dihydroxyacetone phosphate; Glycerol 3-phosphate; Hydrogen Ion; LPA(18:0/0:0); NAD; NADH; PA(18:0/18:1(11Z)); PG(18:0/18:1(11Z)); PGP(18:0/18:1(11Z)); Phosphate; Pyrophosphate; Stearoyl-CoA; Water; cis-Vaccenoyl-CoA

## Reactions
1. NADH + Dihydroxyacetone phosphate + Hydrogen Ion => NAD + Glycerol 3-phosphate; enzyme: Glycerol-3-phosphate dehydrogenase [NAD(+)], cytoplasmic (GPD1)
2. Stearoyl-CoA + Glycerol 3-phosphate => Coenzyme A + LPA(18:0/0:0); enzyme: Dihydroxyacetone phosphate acyltransferase (GNPAT)
3. LPA(18:0/0:0) + cis-Vaccenoyl-CoA => Coenzyme A + PA(18:0/18:1(11Z)); enzyme: 1-acyl-sn-glycerol-3-phosphate acyltransferase delta (AGPAT4)
4. Transport: PA(18:0/18:1(11Z)) [Mitochondrial Outer Membrane] => PA(18:0/18:1(11Z)) [Mitochondrial Inner Membrane]
5. Cytidine triphosphate + PA(18:0/18:1(11Z)) => CDP-DG(18:0/18:1(11Z)) + Pyrophosphate; enzyme: Phosphatidate cytidylyltransferase 2 (CDS2); EC 2.7.7.41
6. CDP-DG(18:0/18:1(11Z)) + Glycerol 3-phosphate => Cytidine monophosphate + PGP(18:0/18:1(11Z)); enzyme: CDP-diacylglycerol--glycerol-3-phosphate 3-phosphatidyltransferase, mitochondrial (PGS1); EC 2.7.8.5
7. Water + PGP(18:0/18:1(11Z)) => PG(18:0/18:1(11Z)) + Phosphate; enzyme: Protein tyrosine phosphatase, mitochondrial 1 (PTPMT1)
8. PG(18:0/18:1(11Z)) + CDP-DG(18:1(11Z)/20:4(5Z,8Z,11Z,14Z)) => Cytidine monophosphate + CL(18:0/18:1(11Z)/18:1(11Z)/20:4(5Z,8Z,11Z,14Z)); enzyme: CRLS1 protein (CRLS1)

## Linked pathways
Glycolysis via Dihydroxyacetone phosphate